One subsystem of 936153.3 (emmamglass/PATHGENN), a genome-scale metabolic model of Enterococcus faecalis 62: 5 reactions and 7 genes.
The model file names no subsystems; reactions are grouped by the subsystem or pathway that their identifiers have in BiGG, VMH, KEGG or MetaCyc, so a group may be only a fragment of its pathway.
The model names genes by KEGG entries, such as efl:EF62_2343. These are probably homologs, not this organism's own genes.

reaction | equation | compartment | EC | gene rule | PMID
Acetate Kinase (Ec:2.7.2.1) | Acetate + ATP <-> Acetylphosphate + ADP | cytosol | 2.7.2.1, 2.7.2.15 | efl:EF62_2343 or achr:C2U31_11105 | -
Acetyl-Coa:Phosphate Acetyltransferase | Phosphate + Acetyl-CoA <-> CoA + Acetylphosphate | cytosol | 2.3.1.8 | efa:EF0949 or efn:DENG_01791 or rtg:NCTC13098_06494 | -
3-Sulfino-L-alanine carboxy-lyase | 3-Sulfinoalanine + H+ -> Hypotaurine + CO2 | cytosol | 4.1.1.15, 4.1.1.29 | dalk:DSCA_19510 | -
3-Sulfo-L-Alanine Carboxy-Lyase (Taurine-Forming) | L-Cysteate + H+ -> Taurine + CO2 | cytosol | 4.1.1.-, 4.1.1.15, 4.1.1.29 | dalk:DSCA_19510 | -
(5-L-Glutamyl)-Peptide:Taurine 5-Glutamyltransferase | (5-L-Glutamyl)-peptide + Taurine <-> 5-Glutamyl-taurine + Peptide | cytosol | 2.3.2.2 | hpaz:K756_11830 | -

Subsystem: Taurine and hypotaurine metabolism